# De Novo Triacylglycerol Biosynthesis TG(10:0/19:0/17:0) (SMP0101220, PW102260)

Organism: Mus musculus
Category: Metabolite Pathway / Metabolic
Propagated by homology from SMP0026832

## Summary
A triglyceride (TG, triacylglycerol, TAG, or triacylglyceride) is an ester derived from glycerol and three fatty acids. Triglycerides are the main constituents of body fat in humans and other animals, as well as vegetable fat. They are also present in the blood to enable the bidirectional transference of adipose fat and blood glucose from the liver, and are a major component of human skin oils (Wikipedia). De novo biosynthesis of triglycerides is also known as the phosphatidic acid pathway, and it is mainly associated with the liver and adipose tissue. All membrane-localized enzymes are coloured dark green in the image. First, dihydroxyacetone phosphate (or glycerone phosphate) from glycolysis is used by the cytosolic enzyme glycerol-3-phosphate dehydrogenase [NAD(+)] to synthesize sn-glycerol 3-phosphate. Second, the mitochondrial outer membrane enzyme glycerol-3-phosphate acyltransferase esterifies an acyl-group to the sn-1 position of sn-glycerol 3-phosphate to form 1-acyl-sn-glycerol 3-phosphate (lysophosphatidic acid or LPA). The next three steps are localized to the endoplasmic reticulum membrane. The enzyme 1-acyl-sn-glycerol-3-phosphate acyltransferase converts LPA into phosphatidic acid (1,2-diacyl-sn-glycerol 3-phosphate) by esterifying an acyl-group to the sn-2 position of the glycerol backbone. Next, magnesium-dependent phosphatidate phosphatase catalyzes the conversion of phosphatidic acid into diacylglycerol. Last, the enzyme diacylglycerol O-acyltransferase synthesizes triacylglycerol from diacylglycerol and a fatty acyl-CoA.

## Proteins
Diacylglycerol O-acyltransferase 1 (Dgat1, Q9Z2A7); Glycerol-3-phosphate acyltransferase 1, mitochondrial (Gpam, Q61586); Phosphatidate phosphatase LPIN1 (Lpin1, Q91ZP3); 1-acyl-sn-glycerol-3-phosphate acyltransferase beta (Agpat2, Q8K3K7); Glycerol-3-phosphate dehydrogenase [NAD(+)], cytoplasmic (Gpd1, P13707)

## Metabolites
Coenzyme A; DG(10:0/19:0/0:0); Decanoyl-CoA; Dihydroxyacetone phosphate; Glycerol 3-phosphate; Heptadecanoyl-CoA; Hydrogen Ion; LPA(10:0/0:0); NAD; NADH; Nonadecanoyl-CoA; PA(10:0/19:0); Phosphate; TG(10:0/19:0/17:0); Water

## Steps
1. NADH + Dihydroxyacetone phosphate + Hydrogen Ion => NAD + Glycerol 3-phosphate; catalysed by Glycerol-3-phosphate dehydrogenase [NAD(+)], cytoplasmic (Gpd1)
2. Decanoyl-CoA + Glycerol 3-phosphate => Coenzyme A + LPA(10:0/0:0); catalysed by Glycerol-3-phosphate acyltransferase 1, mitochondrial (Gpam)
3. Transport: LPA(10:0/0:0) [Mitochondrial Outer Membrane] => LPA(10:0/0:0) [Endoplasmic Reticulum Membrane]
4. Nonadecanoyl-CoA + LPA(10:0/0:0) => Coenzyme A + PA(10:0/19:0); catalysed by 1-acyl-sn-glycerol-3-phosphate acyltransferase beta (Agpat2)
5. Water + PA(10:0/19:0) => Phosphate + DG(10:0/19:0/0:0); catalysed by Phosphatidate phosphatase LPIN1 (Lpin1)
6. Heptadecanoyl-CoA + DG(10:0/19:0/0:0) => Coenzyme A + TG(10:0/19:0/17:0); catalysed by Diacylglycerol O-acyltransferase 1 (Dgat1)

## Linked pathways
Glycolysis via Dihydroxyacetone phosphate

## References
PMID 8944226, PMID 3027100, PMID 3755721, PMID 3015943, PMID 11792863, PMID 11138012, PMID 16141072